Phenylalanine, tyrosine and tryptophan biosynthesis in Lacticaseibacillus rhamnosus
Subsystem of Lactobacillus rhamnosus strain B1 (Tjmoutinho/Lactobacillus), a genome-scale metabolic model of Lacticaseibacillus rhamnosus. It holds 6 reactions and 7 genes.
The model file names no subsystems; reactions are grouped by the subsystem or pathway that their identifiers have in BiGG, VMH, KEGG or MetaCyc, so a group may be only a fragment of its pathway.

reaction | equation | compartment | EC | gene rule | PMID
L-arogenate:2-oxoglutarate aminotransferase | Oxaloacetate + Pretyrosine <=> L-Aspartate + Prephenate | cytosol | 2.6.1.57, 2.6.1.78 | 47715_._329_._peg_._906 or 47715_._329_._peg_._994 | -
N-(5-Phospho-D-ribosyl)anthranilate:pyrophosphate phosphoribosyl-transferase | Anthranilate + PRPP => PPi + H+ + N-5-phosphoribosyl-anthranilate | cytosol | 2.4.2.18 | 47715_._329_._peg_._499 | -
N-(5-Phospho-beta-D-ribosyl)anthranilate ketol-isomerase | N-5-phosphoribosyl-anthranilate <=> 1-(2-carboxyphenylamino)-1-deoxyribulose 5-phosphate | cytosol | 5.3.1.24 | 47715_._329_._peg_._497 | -
1-(2-Carboxyphenylamino)-1-deoxy-D-ribulose-5-phosphate carboxy-lyase(cyclizing) | H+ + 1-(2-carboxyphenylamino)-1-deoxyribulose 5-phosphate => H2O + CO2 + Indoleglycerol phosphate | cytosol | 4.1.1.48 | 47715_._329_._peg_._498 | -
(1S,2R)-1-C-(indol-3-yl)glycerol 3-phosphate D-glyceraldehyde-3-phosphate-lyase | Indoleglycerol phosphate <=> Glyceraldehyde3-phosphate + indol | cytosol | 4.1.2.8, 4.2.1.20 | 47715_._329_._peg_._495 and 47715_._329_._peg_._496 | -
L-serine hydro-lyase (adding indole; L-tryptophan-forming) | L-Serine + indol => H2O + L-Tryptophan | cytosol | 4.2.1.122, 4.2.1.20 | 47715_._329_._peg_._495 and 47715_._329_._peg_._496 | -

Genes: 47715_._329_._peg_._495, 47715_._329_._peg_._496, 47715_._329_._peg_._906, 47715_._329_._peg_._994, 47715_._329_._peg_._497, 47715_._329_._peg_._499, 47715_._329_._peg_._498